One subsystem of filtered-Reactions.tbl (DriesClose/Validation-PaRMMoSaHN), a genome-scale metabolic model of an organism or community that the file does not name: 9 reactions and 7 genes.

reaction | equation | compartment | EC | gene rule | PMID
alpha-D-Glucose 1-phosphate 1,6-phosphomutase | Glucose-1-phosphate <-> D-glucose-6-phosphate | cytosol | 5.4.2.2, 2.7.5.1 | NOEMGP_11010 | -
D-Ribose 1,5-phosphomutase | Ribose 1-phosphate <-> ribose-5-phosphate | cytosol | 5.4.2.7, 2.7.5.6 | NOEMGP_05600 or NOEMGP_11010 | -
dTTP:alpha-D-glucose-1-phosphate thymidylyltransferase | Glucose-1-phosphate + TTP <-> PPi + dTDPglucose | cytosol | 2.7.7.24 | NOEMGP_04110 or NOEMGP_10780 | -
dTDPglucose 4,6-hydro-lyase | dTDPglucose -> H2O + dTDP-4-oxo-6-deoxy-D-glucose | cytosol | 4.2.1.46 | NOEMGP_04105 or NOEMGP_10775 | -
dTDP-6-deoxy-L-mannose:NADP+ 4-oxidoreductase | NADP + dTDP-rhamnose <-> H+ + NADPH + dTDP-4-oxo-L-rhamnose | cytosol | 1.1.1.133 | NOEMGP_10770 | -
alpha-D-Hexose 1-phosphate 1,6-phosphomutase | alpha-D-Hexose 1-phosphate <-> alpha-D-Hexose 6-phosphate | cytosol | 5.4.2.2, 2.7.5.1 | NOEMGP_11010 | -
dTDP-6-deoxy-L-mannose:NADP+ 4-oxidoreductase | NADP + GDP-L-rhamnose <-> H+ + NADPH + GDP-4-oxo-L-rhamnose | cytosol | 1.1.1.133 | NOEMGP_10770 | -
alpha-D-glucose 1,6-phosphomutase | Glucose-1-phosphate <-> beta-D-Glucose 6-phosphate | cytosol | 5.4.2.2, 2.7.5.1 | NOEMGP_11010 | -
D-Ribose 1,5-phosphomutase | Ribose 1-phosphate <-> alpha-D-Ribose 5-phosphate | cytosol | 5.4.2.7, 2.7.5.6 | NOEMGP_05600 or NOEMGP_11010 | -

Genes: NOEMGP_11010, NOEMGP_05600, NOEMGP_04110, NOEMGP_10780, NOEMGP_04105, NOEMGP_10775, NOEMGP_10770

Subsystem: dTDP-L-rhamnose biosynthesis